One subsystem of blankName (saracardoso/Metabolic_Models), a genome-scale metabolic model of Homo sapiens: 29 reactions and 23 genes.

- H+ + NADPH + O2 + pregnenolone → 17alpha-hydroxypregnenolone + H2O + NADP+ in the endoplasmic reticulum. MAR01945 (EC 1.14.99.9), encoded by CYP17A1. Closed in the default model.
- 17alpha-hydroxypregnenolone + NADPH + O2 → acetate + dehydroepiandrosterone + H2O + NADP+ in the endoplasmic reticulum. MAR01960 (EC 1.14.99.-), encoded by CYP17A1 or BCO2. PMID 7578007, 10049998, 7578007, 10049998. Closed in the default model.
- dehydroepiandrosterone + NAD+ → 5-androstene-3,17-dione + H+ + NADH in the endoplasmic reticulum. MAR01968 (EC 1.1.1.145), encoded by HSD3B1 or HSD3B2.
- 5-androstene-3,17-dione + H+ + NAD+ → 4-androstene-3,17-dione + NADH in the endoplasmic reticulum. MAR01971 (EC 5.3.3.1), encoded by HSD3B1 or HSD3B2. PMID 2243100, 9536209.
- 4-androstene-3,17-dione + H+ + NADPH → NADP+ + testosterone in the endoplasmic reticulum. MAR01974 (EC 1.1.1.62, 1.1.1.64), encoded by HSD17B6 or HSD17B2 or HSD17B1 or HSD17B3 or HSD17B7 or HSD17B12 or AKR1C3 or HSD17B11 or HSD17B8. PMID 10049998. Closed in the default model.
- H+ + NADPH + testosterone → 5-alpha-dihydrotestosterone + NADP+ in the endoplasmic reticulum. MAR01977 (EC 1.3.1.22), encoded by SRD5A3 or SRD5A1 or SRD5A2. PMID 2339109, 1944596, 9208814, 17986282, 9536209. Closed in the default model.
- 4-androstene-3,17-dione + H+ + NADPH → 5alpha-androstane-3,17-dione + NADP+ in the endoplasmic reticulum. MAR02015 (EC 1.3.1.22), encoded by SRD5A3 or SRD5A1 or SRD5A2. Closed in the default model.
- 5alpha-androstane-3,17-dione + H+ + NADH → androsterone + NAD+ in the endoplasmic reticulum. MAR02017 (EC 1.1.1.209, 1.1.1.213, 1.1.1.50), encoded by AKR1C2 or AKR1C1 or AKR1C3 or AKR1C4. Closed in the default model.
- 5alpha-androstane-3,17-dione + H+ + NADPH → androsterone + NADP+ in the endoplasmic reticulum. MAR02019 (EC 1.1.1.209, 1.1.1.213, 1.1.1.50), encoded by AKR1C2 or AKR1C1 or AKR1C3 or AKR1C4. Closed in the default model.
- androsterone sulfate + H2O ⇌ androsterone + H+ + sulfate in the cytosol. MAR02020 (EC 3.1.6.2), encoded by STS. PMID 2969800.
- 5-alpha-dihydrotestosterone + H+ + sulfate → 5alpha-dihydrotestosterone-sulfate + H2O in the cytosol. MAR02025 (EC 3.1.6.2), encoded by STS. PMID 11886493. Closed in the default model.
- H+ + NADPH + O2 + pregnenolone → 17alpha-hydroxypregnenolone + H2O + NADP+ in the cytosol. MAR01944 (EC 1.14.99.9), encoded by CYP17A1. PMID 10406467.
- 17alpha-hydroxypregnenolone + 2 H+ + 2 NADPH + O2 → acetaldehyde + dehydroepiandrosterone + 2 H2O + 2 NADP+ in the cytosol. MAR01958 (EC 4.1.2.30), encoded by CYP17A1. PMID 10406467, 9536209. Closed in the default model.
- dehydroepiandrosterone + NAD+ → 5-androstene-3,17-dione + H+ + NADH in the cytosol. MAR01967 (EC 1.1.1.145), encoded by HSD3B1 or HSD3B2.
- 5-androstene-3,17-dione + H+ + NAD+ → 4-androstene-3,17-dione + NADH in the cytosol. MAR01970 (EC 5.3.3.1), encoded by HSD3B1 or HSD3B2. PMID 2243100, 9536209.
- 4-androstene-3,17-dione + H+ + NADPH → NADP+ + testosterone in the cytosol. MAR01973 (EC 1.1.1.62, 1.1.1.64), encoded by HSD17B6 or HSD17B2 or HSD17B1 or HSD17B3 or HSD17B7 or HSD17B12 or AKR1C3 or HSD17B11 or HSD17B8. PMID 2197970, 8547185, 8075637, 9536209, 10049998. Closed in the default model.
- H+ + NADPH + testosterone → 5-alpha-dihydrotestosterone + NADP+ in the cytosol. MAR01976 (EC 1.3.1.22), encoded by SRD5A3 or SRD5A1 or SRD5A2. PMID 2339109, 1944596, 9208814, 17986282, 9536209. Closed in the default model.
- 5-alpha-dihydrotestosterone + H+ + NADPH ⇌ 5alpha-androstane-3alpha,17beta-diol + NADP+ in the cytosol. MAR01978 (EC 1.1.1.50), encoded by AKR1C4. PMID 11134149, 10487690.
- 4-androstene-3,17-dione + H+ + NADPH ⇌ 5alpha-androstane-3,17-dione + NADP+ in the cytosol. MAR02014 (EC 1.3.1.3, 1.3.99.6), encoded by AKR1D1.
- 5alpha-androstane-3,17-dione + H+ + NADH → androsterone + NAD+ in the cytosol. MAR02016 (EC 1.1.1.209, 1.1.1.213, 1.1.1.50), encoded by AKR1C2 or AKR1C1 or AKR1C3 or AKR1C4. Closed in the default model.
- 5alpha-androstane-3,17-dione + H+ + NADPH → androsterone + NADP+ in the cytosol. MAR02018 (EC 1.1.1.209, 1.1.1.213, 1.1.1.50), encoded by AKR1C2 or AKR1C1 or AKR1C3 or AKR1C4. Closed in the default model.
- dehydroepiandrosterone + PAPS → dehydroepiandrosterone sulfate + H+ + PAP in the cytosol. MAR01969 (EC 2.8.2.4), encoded by SULT1E1. PMID 7589785, 10049998. Closed in the default model.
- 17alpha-hydroxypregnenolone + NADPH + O2 → acetate + dehydroepiandrosterone + H2O + NADP+ in the cytosol. MAR01959 (EC 1.14.99.-), encoded by CYP17A1 or BCO2. PMID 7578007, 10049998, 7578007, 10049998. Closed in the default model.
- 17alpha-hydroxypregnenolone + PAPS → 17alpha-hydroxypregnenolone sulfate + H+ + PAP in the cytosol. MAR01962 (EC 2.8.2.2), encoded by SULT2B1. PMID 1606923, 10049998.
- 17alpha-hydroxypregnenolone sulfate + H2O → 17alpha-hydroxypregnenolone + H+ + sulfate in the cytosol. MAR01963 (EC 3.1.6.2), encoded by STS. PMID 1606923, 10049998. Closed in the default model.
- 17alpha-hydroxypregnenolone + NAD+ → H+ + NADH + pregn-5-ene-3,20-dione-17-ol in the cytosol. MAR01982 (EC 1.1.1.145), encoded by HSD3B1 or HSD3B2. PMID 2243100, 2770297, 1944309, 12832414. Closed in the default model.
- pregn-5-ene-3,20-dione-17-ol → 17alpha-hydroxyprogesterone in the cytosol. MAR01983 (EC 5.3.3.1), encoded by HSD3B1 or HSD3B2. PMID 2243100. Closed in the default model.
- PAPS + pregnenolone → H+ + PAP + pregnenolone sulfate in the cytosol. MAR01952 (EC 2.8.2.2), encoded by SULT2B1.
- H2O + pregnenolone sulfate → H+ + pregnenolone + sulfate in the cytosol. MAR01953 (EC 3.1.6.2), encoded by STS. PMID 10049998, 1606923. Closed in the default model.

Subsystem: Androgen metabolism